# Microbial metabolism in diverse environments - Orbus mooreae (part 1 of 2)
KEGG pathway omo01120
Organism: Orbus mooreae (Prokaryotes > Bacteria > other Gammaproteobacteria > Orbus)
Projected from a reference pathway through KEGG orthologs, so not all of it need apply to this organism.
Class: Pathway map

Pentose phosphate pathway (Pentose phosphate cycle) (module M00004, complete in this genome):
1. beta-D-Glucose 6-phosphate <=> D-Glucono-1,5-lactone 6-phosphate. beta-D-Glucose 6-phosphate + NADP+ <=> D-Glucono-1,5-lactone 6-phosphate + NADPH + H+ (R02736, EC 1.1.1.363, 1.1.1.49). Catalysed by glucose-6-phosphate 1-dehydrogenase: zwf (RHO11_06115). Alternatively: beta-D-Glucose 6-phosphate + NAD+ <=> D-Glucono-1,5-lactone 6-phosphate + NADH + H+ (R10907, EC 1.1.1.363). Catalysed by glucose-6-phosphate 1-dehydrogenase: zwf.
2. D-Glucono-1,5-lactone 6-phosphate <=> 6-Phospho-D-gluconate. D-Glucono-1,5-lactone 6-phosphate + H2O <=> 6-Phospho-D-gluconate (R02035, EC 3.1.1.31). Catalysed by 6-phosphogluconolactonase: pgl (RHO11_06120).
3. 6-Phospho-D-gluconate <=> D-Ribulose 5-phosphate. 6-Phospho-D-gluconate + NADP+ <=> D-Ribulose 5-phosphate + CO2 + NADPH + H+ (R01528, EC 1.1.1.44). Catalysed by 6-phosphogluconate dehydrogenase: gndA (RHO11_03560). Alternatively: 6-Phospho-D-gluconate + NAD+ <=> D-Ribulose 5-phosphate + CO2 + NADH + H+ (R10221, EC 1.1.1.343). Catalysed by 6-phosphogluconate dehydrogenase: gndA.
4. D-Ribulose 5-phosphate <=> D-Xylulose 5-phosphate (R01529, EC 5.1.3.1). Catalysed by ribulose-phosphate 3-epimerase: rpe (RHO11_08015), RHO11_09155, RHO11_10565.
5. From the product of step 3: D-Ribulose 5-phosphate <=> D-Ribose 5-phosphate. D-Ribose 5-phosphate <=> D-Ribulose 5-phosphate (R01056, EC 5.3.1.6). Catalysed by ribose 5-phosphate isomerase A: rpiA (RHO11_09060); ribose 5-phosphate isomerase B: rpiB (RHO11_00180), RHO11_03455, RHO11_10820.
6. D-Ribose 5-phosphate + D-Xylulose 5-phosphate <=> Sedoheptulose 7-phosphate + D-Glyceraldehyde 3-phosphate. Sedoheptulose 7-phosphate + D-Glyceraldehyde 3-phosphate <=> D-Ribose 5-phosphate + D-Xylulose 5-phosphate (R01641, EC 2.2.1.1). Catalysed by transketolase: tkt (RHO11_00170), RHO11_11820, RHO11_11825.
7. Sedoheptulose 7-phosphate + D-Glyceraldehyde 3-phosphate <=> D-Erythrose 4-phosphate + D-Fructose 6-phosphate (R08575, EC 2.2.1.2). Catalysed by transaldolase: tal (RHO11_00175).
8. D-Erythrose 4-phosphate + D-Xylulose 5-phosphate <=> D-Fructose 6-phosphate + D-Glyceraldehyde 3-phosphate. D-Fructose 6-phosphate + D-Glyceraldehyde 3-phosphate <=> D-Erythrose 4-phosphate + D-Xylulose 5-phosphate (R01067, EC 2.2.1.1). Catalysed by transketolase: tkt, RHO11_11820, RHO11_11825.
9. D-Fructose 6-phosphate <=> alpha-D-Glucose 6-phosphate. alpha-D-Glucose 6-phosphate <=> D-Fructose 6-phosphate (R13199, EC 5.3.1.9). Catalysed by glucose-6-phosphate isomerase: pgi (RHO11_09575).
10. alpha-D-Glucose 6-phosphate <=> beta-D-Glucose 6-phosphate (R02739, EC 5.1.3.15, 5.3.1.9). Catalysed by glucose-6-phosphate 1-epimerase: RHO11_05970; glucose-6-phosphate isomerase: pgi.

Ascorbate degradation, ascorbate => D-xylulose-5P (module M00550, complete in this genome):
1. Ascorbate <=> L-Ascorbate 6-phosphate. Protein N(pi)-phospho-L-histidine + Ascorbate <=> Protein histidine + L-Ascorbate 6-phosphate (R07671, EC 2.7.1.194). Catalysed by ascorbate PTS system EIIA or EIIAB component: RHO11_00655, RHO11_10575, RHO11_11805; ascorbate PTS system EIIB component: RHO11_00650, RHO11_11810; ascorbate PTS system EIIC component: RHO11_06605, RHO11_11815.
2. L-Ascorbate 6-phosphate <=> 3-Dehydro-L-gulonate 6-phosphate. L-Ascorbate 6-phosphate + H2O <=> 3-Dehydro-L-gulonate 6-phosphate (R07677, EC 3.1.1.-). Catalysed by L-ascorbate 6-phosphate lactonase: ulaG (RHO11_00640).
3. 3-Dehydro-L-gulonate 6-phosphate <=> L-Xylulose 5-phosphate. 3-Dehydro-L-gulonate 6-phosphate + H+ <=> L-Xylulose 5-phosphate + CO2 (R07125, EC 4.1.1.85). Catalysed by 3-dehydro-L-gulonate-6-phosphate decarboxylase: RHO11_00665.
4. L-Xylulose 5-phosphate <=> L-Ribulose 5-phosphate. L-Ribulose 5-phosphate <=> L-Xylulose 5-phosphate (R03244, EC 5.1.3.22). Catalysed by L-ribulose-5-phosphate 3-epimerase: RHO11_00670.
5. L-Ribulose 5-phosphate <=> D-Xylulose 5-phosphate (R05850, EC 5.1.3.4). Catalysed by L-ribulose-5-phosphate 4-epimerase: RHO11_00660, RHO11_09760.

Galacturonate degradation, bacteria, galacturonate => pyruvate + glyceraldehyde-3P (module M00631, complete in this genome):
1. D-Galacturonate <=> D-Tagaturonate (R01983, EC 5.3.1.12). Catalysed by glucuronate isomerase: uxaC (RHO11_02595), uxaC (RHO11_13755).
2. D-Tagaturonate <=> D-Altronate. D-Altronate + NAD+ <=> D-Tagaturonate + NADH + H+ (R02555, EC 1.1.1.58). Catalysed by tagaturonate reductase: RHO11_02590, RHO11_08310.
3. D-Altronate <=> 2-Dehydro-3-deoxy-D-gluconate. D-Altronate <=> 2-Dehydro-3-deoxy-D-gluconate + H2O (R01540, EC 4.2.1.7). Catalysed by altronate hydrolase: RHO11_02585, RHO11_03940, RHO11_06910, RHO11_08300.
4. 2-Dehydro-3-deoxy-D-gluconate <=> 2-Dehydro-3-deoxy-6-phospho-D-gluconate. ATP + 2-Dehydro-3-deoxy-D-gluconate <=> ADP + 2-Dehydro-3-deoxy-6-phospho-D-gluconate (R01541, EC 2.7.1.45). Catalysed by 2-dehydro-3-deoxygluconokinase: RHO11_05740, RHO11_13150.
5. 2-Dehydro-3-deoxy-6-phospho-D-gluconate <=> Pyruvate + D-Glyceraldehyde 3-phosphate. 2-Dehydro-3-deoxy-6-phospho-D-gluconate <=> D-Glyceraldehyde 3-phosphate + Pyruvate (R05605, EC 4.1.2.14). Catalysed by 2-dehydro-3-deoxyphosphogluconate aldolase / (4S)-4-hydroxy-2-oxoglutarate aldolase: RHO11_10030, eda (RHO11_11870).

Dissimilatory nitrate reduction, nitrate => ammonia (module M00530, complete in this genome):
1. Nitrate <=> Nitrite. Nitrite + Acceptor + H2O <=> Nitrate + Reduced acceptor (R00798, EC 1.7.99.-). Catalysed by nitrate reductase / nitrite oxidoreductase, alpha subunit: RHO11_02430; nitrate reductase / nitrite oxidoreductase, beta subunit: narH (RHO11_02435); nitrate reductase gamma subunit: narI (RHO11_02445). Alternatively: Nitrate + Hydroquinone <=> Nitrite + Quinone + H2O (R09497, EC 1.7.5.1). Catalysed by nitrate reductase / nitrite oxidoreductase, alpha subunit: RHO11_02430; nitrate reductase / nitrite oxidoreductase, beta subunit: narH; nitrate reductase gamma subunit: narI.
2. Nitrite <=> Ammonia. Ammonia + 3 NAD+ + 2 H2O <=> Nitrite + 3 NADH + 3 H+ (R00787, EC 1.7.1.15). Catalysed by nitrite reductase (NADH) large subunit: nirB (RHO11_08660); nitrite reductase (NADH) small subunit: nirD (RHO11_08665).

Phosphate acetyltransferase-acetate kinase pathway, acetyl-CoA => acetate (module M00579, complete in this genome):
1. Acetyl-CoA <=> Acetyl phosphate. Acetyl-CoA + Orthophosphate <=> CoA + Acetyl phosphate (R00230, EC 2.3.1.8). Catalysed by phosphate acetyltransferase: pta (RHO11_01560).
2. Acetyl phosphate <=> Acetate. ATP + Acetate <=> ADP + Acetyl phosphate (R00315, EC 2.7.2.1). Catalysed by acetate kinase: RHO11_01555.

Reductive pentose phosphate cycle (Calvin cycle) (module M00165, partly present):
1. CO2 + D-Ribulose 1,5-bisphosphate <=> 3-Phospho-D-glycerate. Reaction R00024. No gene is listed for this step.
2. 3-Phospho-D-glycerate <=> 3-Phospho-D-glyceroyl phosphate. ATP + 3-Phospho-D-glycerate <=> ADP + 3-Phospho-D-glyceroyl phosphate (R01512, EC 2.7.2.3). Catalysed by phosphoglycerate kinase: pgk (RHO11_08455).
3. 3-Phospho-D-glyceroyl phosphate <=> D-Glyceraldehyde 3-phosphate. D-Glyceraldehyde 3-phosphate + Orthophosphate + NAD+ <=> 3-Phospho-D-glyceroyl phosphate + NADH + H+ (R01061, EC 1.2.1.12). Catalysed by glyceraldehyde 3-phosphate dehydrogenase (phosphorylating): gapA (RHO11_00675).
4. D-Glyceraldehyde 3-phosphate <=> Glycerone phosphate (R01015, EC 5.3.1.1). Catalysed by triosephosphate isomerase (TIM): tpiA (RHO11_00485).
5. D-Glyceraldehyde 3-phosphate + Glycerone phosphate <=> D-Fructose 1,6-bisphosphate. D-Fructose 1,6-bisphosphate <=> Glycerone phosphate + D-Glyceraldehyde 3-phosphate (R01068, EC 4.1.2.13). Catalysed by fructose-bisphosphate aldolase, class II: fbaA (RHO11_08460).
6. D-Fructose 1,6-bisphosphate <=> D-Fructose 6-phosphate. D-Fructose 1,6-bisphosphate + H2O <=> D-Fructose 6-phosphate + Orthophosphate (R00762, EC 3.1.3.11). Catalysed by fructose-1,6-bisphosphatase I: fbp (RHO11_03990).
7. D-Fructose 6-phosphate + D-Glyceraldehyde 3-phosphate <=> D-Erythrose 4-phosphate + D-Xylulose 5-phosphate. Reaction R01067 (tkt, RHO11_11820, RHO11_11825), as in step 8 of module M00004.
8. D-Erythrose 4-phosphate + Glycerone phosphate <=> Sedoheptulose 1,7-bisphosphate. Sedoheptulose 1,7-bisphosphate <=> Glycerone phosphate + D-Erythrose 4-phosphate (R01829, EC 4.1.2.13). Catalysed by fructose-bisphosphate aldolase, class II: fbaA.
9. From the product of step 7: D-Erythrose 4-phosphate + D-Fructose 6-phosphate <=> Sedoheptulose 7-phosphate + D-Glyceraldehyde 3-phosphate. Reaction R08575 (tal), as in step 7 of module M00004.
10. From the product of step 8: Sedoheptulose 1,7-bisphosphate <=> Sedoheptulose 7-phosphate. Reaction R01845. No gene is listed for this step.
11. Sedoheptulose 7-phosphate + D-Glyceraldehyde 3-phosphate <=> D-Ribose 5-phosphate + D-Xylulose 5-phosphate. Reaction R01641 (tkt, RHO11_11820, RHO11_11825), as in step 6 of module M00004.
12. D-Ribose 5-phosphate <=> D-Ribulose 5-phosphate. Reaction R01056 (rpiA, rpiB, RHO11_03455, RHO11_10820), as in step 5 of module M00004.
13. From the product of step 11: D-Xylulose 5-phosphate <=> D-Ribulose 5-phosphate. Reaction R01529 (rpe, RHO11_09155, RHO11_10565), as in step 4 of module M00004.
14. D-Ribulose 5-phosphate <=> D-Ribulose 1,5-bisphosphate. Reaction R01523. No gene is listed for this step.

Reductive citrate cycle (Arnon-Buchanan cycle) (module M00173, partly present):
1. Acetyl-CoA <=> Pyruvate. 2 Reduced ferredoxin + Acetyl-CoA + CO2 + 2 H+ <=> 2 Oxidized ferredoxin + Pyruvate + CoA (R01196, EC 1.2.7.1). Catalysed by pyruvate-ferredoxin/flavodoxin oxidoreductase: nifJ (RHO11_03785). Alternatively: Pyruvate + CoA + Oxidized flavodoxin <=> Acetyl-CoA + CO2 + Reduced flavodoxin (R10866, EC 1.2.8.1). Catalysed by pyruvate-ferredoxin/flavodoxin oxidoreductase: nifJ.
2. Pyruvate <=> Phosphoenolpyruvate. Reaction R00199 or R00206. No gene is listed for this step.
3. Phosphoenolpyruvate <=> Oxaloacetate. Orthophosphate + Oxaloacetate <=> H2O + Phosphoenolpyruvate + CO2 (R00345, EC 4.1.1.31). Catalysed by phosphoenolpyruvate carboxylase: ppc (RHO11_09455).
  Alternative to steps 2-3: Pyruvate <=> Oxaloacetate. ATP + Pyruvate + HCO3- <=> ADP + Orthophosphate + Oxaloacetate (R00344, EC 6.4.1.1). Catalysed by pyruvate carboxylase: RHO11_03820.
4. Oxaloacetate <=> (S)-Malate. Reaction R00342. No gene is listed for this step.
5. (S)-Malate <=> Fumarate. (S)-Malate <=> Fumarate + H2O (R01082, EC 4.2.1.2). Catalysed by fumarate hydratase, class I: RHO11_00060.
6. Fumarate <=> Succinate. Quinone + Succinate <=> Hydroquinone + Fumarate (R02164, EC 1.3.5.1). Catalysed by succinate dehydrogenase flavoprotein subunit: frdA (RHO11_05550); succinate dehydrogenase iron-sulfur subunit: RHO11_05545; succinate dehydrogenase subunit C: RHO11_05540; succinate dehydrogenase subunit D: frdD (RHO11_05535).
7. Succinate <=> Succinyl-CoA. ATP + Succinate + CoA <=> ADP + Orthophosphate + Succinyl-CoA (R00405, EC 6.2.1.5). Catalysed by succinyl-CoA synthetase alpha subunit: sucD (RHO11_12870); succinyl-CoA synthetase beta subunit: sucC (RHO11_12865).
8. Succinyl-CoA <=> 2-Oxoglutarate. Reaction R01197. No gene is listed for this step.
9. 2-Oxoglutarate <=> Isocitrate. Isocitrate + NADP+ <=> 2-Oxoglutarate + CO2 + NADPH + H+ (R00267, EC 1.1.1.42). Catalysed by isocitrate dehydrogenase: icd (RHO11_00565).
10. Isocitrate <=> cis-Aconitate. Isocitrate <=> cis-Aconitate + H2O (R01900, EC 4.2.1.3). Catalysed by aconitate hydratase A / 2-methylisocitrate dehydratase: RHO11_00560.
11. cis-Aconitate <=> Citrate. Citrate <=> cis-Aconitate + H2O (R01325, EC 4.2.1.3). Catalysed by aconitate hydratase A / 2-methylisocitrate dehydratase: RHO11_00560.
12. Citrate <=> (3S)-Citryl-CoA. Reaction R01322. No gene is listed for this step.
13. (3S)-Citryl-CoA <=> Oxaloacetate + Acetyl-CoA. Reaction R00354. No gene is listed for this step.

Ectoine biosynthesis, aspartate => ectoine (module M00033, partly present):
1. L-Aspartate <=> 4-Phospho-L-aspartate. ATP + L-Aspartate <=> ADP + 4-Phospho-L-aspartate (R00480, EC 2.7.2.4). Catalysed by aspartate kinase: lysC (RHO11_05705); bifunctional aspartokinase / homoserine dehydrogenase 1: thrA (RHO11_11135).
2. 4-Phospho-L-aspartate <=> L-Aspartate 4-semialdehyde. L-Aspartate 4-semialdehyde + Orthophosphate + NADP+ <=> 4-Phospho-L-aspartate + NADPH + H+ (R02291, EC 1.2.1.11). Catalysed by aspartate-semialdehyde dehydrogenase: asd (RHO11_09170).
3. L-Aspartate 4-semialdehyde <=> L-2,4-Diaminobutanoate. L-Glutamate + L-Aspartate 4-semialdehyde <=> 2-Oxoglutarate + L-2,4-Diaminobutanoate (R06977, EC 2.6.1.76). Catalysed by diaminobutyrate-2-oxoglutarate transaminase: RHO11_05165.
4. L-2,4-Diaminobutanoate <=> N(gamma)-Acetyldiaminobutyrate. Reaction R06978. No gene is listed for this step.
5. N(gamma)-Acetyldiaminobutyrate <=> Ectoine. Reaction R06979. No gene is listed for this step.

Formaldehyde assimilation, ribulose monophosphate pathway (module M00345, partly present):
1. D-Ribulose 5-phosphate + Formaldehyde <=> D-arabino-Hex-3-ulose 6-phosphate. Reaction R05338. No gene is listed for this step.
2. D-arabino-Hex-3-ulose 6-phosphate <=> D-Fructose 6-phosphate (R05339, EC 5.3.1.27). Catalysed by 6-phospho-3-hexuloisomerase: hxlB (RHO11_03435), hxlB (RHO11_09160), hxlB (RHO11_10585).
3. D-Fructose 6-phosphate <=> D-Fructose 1,6-bisphosphate. ATP + D-Fructose 6-phosphate <=> ADP + D-Fructose 1,6-bisphosphate (R00756, EC 2.7.1.11). Catalysed by 6-phosphofructokinase 1: pfkA (RHO11_08600).
4. D-Fructose 1,6-bisphosphate <=> D-Glyceraldehyde 3-phosphate. Reaction R01068 (fbaA), as in step 5 of module M00165.

Assimilatory sulfate reduction, sulfate => H2S (module M00176, partly present):
1. Sulfate <=> Adenylyl sulfate. ATP + Sulfate <=> Diphosphate + Adenylyl sulfate (R00529, EC 2.7.7.4). Catalysed by sulfate adenylyltransferase: sat (RHO11_00320).
2. Adenylyl sulfate <=> 3'-Phosphoadenylyl sulfate. Reaction R00509. No gene is listed for this step.
3. 3'-Phosphoadenylyl sulfate <=> Sulfite. Thioredoxin + 3'-Phosphoadenylyl sulfate <=> Thioredoxin disulfide + Sulfite + Adenosine 3',5'-bisphosphate (R02021, EC 1.8.4.8). Catalysed by phosphoadenosine phosphosulfate reductase: RHO11_00315.
4. Sulfite <=> Hydrogen sulfide. Hydrogen sulfide + 3 NADP+ + 3 H2O <=> Sulfite + 3 NADPH + 3 H+ (R00858, EC 1.8.1.2). Catalysed by sulfite reductase (NADPH) flavoprotein alpha-component: RHO11_00310; sulfite reductase (NADPH) hemoprotein beta-component: cysI (RHO11_00305).

Further reactions:
  Acetyl-CoA <=> Malonyl-CoA. ATP + Acetyl-CoA + HCO3- <=> ADP + Orthophosphate + Malonyl-CoA (R00742, EC 6.4.1.2). Catalysed by acetyl-CoA carboxylase, biotin carboxylase subunit: accC (RHO11_08375); acetyl-CoA carboxylase carboxyl transferase subunit alpha: accA (RHO11_09315); acetyl-CoA carboxylase carboxyl transferase subunit beta: accD (RHO11_07825); acetyl-CoA carboxylase biotin carboxyl carrier protein: accB (RHO11_08380).
  Propenoyl-CoA <=> Propanoyl-CoA. Propanoyl-CoA + NADP+ <=> Propenoyl-CoA + NADPH + H+ (R00919, EC 1.3.1.-). Catalysed by acrylyl-CoA reductase (NADPH): RHO11_13630.
  2-Hydroxymuconate <=> gamma-Oxalocrotonate (R03966, EC 5.3.2.6). Catalysed by 4-oxalocrotonate tautomerase: RHO11_00400.
  Acetaldehyde <=> Acetyl-CoA. Acetaldehyde + CoA + NAD+ <=> Acetyl-CoA + NADH + H+ (R00228, EC 1.2.1.10). Catalysed by acetaldehyde dehydrogenase / alcohol dehydrogenase: adhE (RHO11_11065).
  2-Hydroxy-5-methyl-cis,cis-muconate <=> 2-Oxo-5-methyl-cis-muconate (R05389, EC 5.3.2.6). Catalysed by 4-oxalocrotonate tautomerase: RHO11_00400.
  Oxaloacetate + Acetyl-CoA <=> Citrate. Citrate + CoA <=> Acetyl-CoA + H2O + Oxaloacetate (R00351, EC 2.3.3.5). Catalysed by 2-methylcitrate synthase: RHO11_00570.
  Isocitrate <=> Oxalosuccinate. Isocitrate + NADP+ <=> Oxalosuccinate + NADPH + H+ (R01899, EC 1.1.1.42). Catalysed by isocitrate dehydrogenase: icd.
  Oxalosuccinate <=> 2-Oxoglutarate. Oxalosuccinate <=> 2-Oxoglutarate + CO2 (R00268, EC 1.1.1.42). Catalysed by isocitrate dehydrogenase: icd.
  2-Oxoglutarate <=> L-Glutamate. L-Glutamate + NADP+ + H2O <=> 2-Oxoglutarate + Ammonia + NADPH + H+ (R00248, EC 1.4.1.13, 1.4.1.4). Catalysed by glutamate dehydrogenase (NADP+): gdhA (RHO11_00435); glutamate synthase (NADPH) large chain: gltB (RHO11_11360); glutamate synthase (NADPH) small chain: RHO11_11365.
  5-Aminopentanoate <=> 5-Oxopentanoate. 5-Aminopentanoate + 2-Oxoglutarate <=> 5-Oxopentanoate + L-Glutamate (R02274, EC 2.6.1.48). Catalysed by 4-aminobutyrate aminotransferase / (S)-3-amino-2-methylpropionate transaminase / 5-aminovalerate transaminase: RHO11_11345.
  L-Lysine <=> D-Lysine (R00460, EC 5.1.1.10). Catalysed by amino-acid racemase: RHO11_03610.
  (R)-2-Hydroxyglutarate <=> 2-Oxoglutarate (R13036, EC 1.1.-.-). Catalysed by (R)-2-hydroxyglutarate dehydrogenase: RHO11_03725.
  Glycine <=> L-Serine. 5,10-Methylenetetrahydrofolate + Glycine + H2O <=> Tetrahydrofolate + L-Serine (R00945, EC 2.1.2.1). Catalysed by glycine hydroxymethyltransferase: glyA (RHO11_00120).
  Hydroxypyruvate <=> D-Glycerate. D-Glycerate + NAD+ <=> Hydroxypyruvate + NADH + H+ (R01388, EC 1.1.1.81). Catalysed by glyoxylate/hydroxypyruvate/2-ketogluconate reductase: RHO11_13155, RHO11_13160; glyoxylate/hydroxypyruvate reductase: RHO11_11235.
  D-Glycerate <=> 2-Phospho-D-glycerate. D-Glycerate + ATP <=> 2-Phospho-D-glycerate + ADP (R08572, EC 2.7.1.165). Catalysed by glycerate 2-kinase: RHO11_08050.
  2-Phospho-D-glycerate <=> Phosphoenolpyruvate. 2-Phospho-D-glycerate <=> Phosphoenolpyruvate + H2O (R00658, EC 4.2.1.11). Catalysed by enolase 1/2/3: eno (RHO11_05105).
  CO2 <=> Formate. CO2 + Hydrogen <=> Formate (R12754, EC 1.17.98.5). Catalysed by formate dehydrogenase (hydrogenase) / hydrogen-dependent carbon dioxide reductase: fdhF (RHO11_06255).
  Formate + Tetrahydrofolate <=> 10-Formyltetrahydrofolate. Tetrahydrofolate + Formate + ATP <=> ADP + Orthophosphate + 10-Formyltetrahydrofolate (R00943, EC 6.3.4.3). Catalysed by formate--tetrahydrofolate ligase: RHO11_09585.
  10-Formyltetrahydrofolate <=> 5,10-Methenyltetrahydrofolate. 5,10-Methenyltetrahydrofolate + H2O <=> 10-Formyltetrahydrofolate + H+ (R01655, EC 3.5.4.9). Catalysed by methylenetetrahydrofolate dehydrogenase (NADP+) / methenyltetrahydrofolate cyclohydrolase: folD (RHO11_04130).
  5,10-Methenyltetrahydrofolate <=> 5,10-Methylenetetrahydrofolate. 5,10-Methylenetetrahydrofolate + NADP+ <=> 5,10-Methenyltetrahydrofolate + NADPH (R01220, EC 1.5.1.5). Catalysed by methylenetetrahydrofolate dehydrogenase (NADP+) / methenyltetrahydrofolate cyclohydrolase: folD.
  5,10-Methylenetetrahydrofolate <=> 5-Methyltetrahydrofolate. 5-Methyltetrahydrofolate + NAD+ <=> 5,10-Methylenetetrahydrofolate + NADH + H+ (R07168, EC 1.5.1.54). Catalysed by methylenetetrahydrofolate reductase (NADH): metF (RHO11_09120).
  L-Lysine <=> Cadaverine. L-Lysine <=> Cadaverine + CO2 (R00462, EC 4.1.1.18). Catalysed by lysine decarboxylase: RHO11_06555.
  6-Phospho-D-gluconate <=> 2-Dehydro-3-deoxy-6-phospho-D-gluconate. 6-Phospho-D-gluconate <=> 2-Dehydro-3-deoxy-6-phospho-D-gluconate + H2O (R02036, EC 4.2.1.12). Catalysed by phosphogluconate dehydratase: edd (RHO11_08865), edd (RHO11_09990).
  (Z)-But-2-ene-1,2,3-tricarboxylate <=> (2S,3R)-3-Hydroxybutane-1,2,3-tricarboxylate. (2S,3R)-3-Hydroxybutane-1,2,3-tricarboxylate <=> (Z)-But-2-ene-1,2,3-tricarboxylate + H2O (R04425, EC 4.2.1.99). Catalysed by aconitate hydratase A / 2-methylisocitrate dehydratase: RHO11_00560.
  Ethylene glycol <=> Glycolaldehyde. Ethylene glycol + NAD+ <=> Glycolaldehyde + NADH + H+ (R01781, EC 1.1.1.77). Catalysed by lactaldehyde reductase: fucO (RHO11_04090), fucO (RHO11_10305).
  Glycolate <=> Glyoxylate. Glycolate + NADP+ <=> Glyoxylate + NADPH + H+ (R00465, EC 1.1.1.79). Catalysed by glyoxylate/hydroxypyruvate/2-ketogluconate reductase: RHO11_13155, RHO11_13160; glyoxylate/hydroxypyruvate reductase: RHO11_11235.
